Achromobacter xylosoxidans GCA_016599195.1 (cristalzucsd/Achromobacter_xylosoxidans): Inorganic Ion Transport and Metabolism
Organism: Achromobacter xylosoxidans
78 reactions and 49 genes.
The model file names no subsystems; reactions are grouped by the subsystem or pathway that their identifiers have in BiGG, VMH, KEGG or MetaCyc, so a group may be only a fragment of its pathway.

reaction | equation | compartment | EC | gene rule | PMID
H2SO: Hydrogen sulfide oxidation | 2 O2 + Hydrogen sulfide -> 2 H+ + Sulfate | cytoplasm | - | - | -
O2tpp: O2 transport via diffusion (periplasm) | O2 [periplasm] <-> O2 [cytoplasm] | several | - | none (spontaneous) | -
FEENTERtex: Enterochelin transport (secretion periplasm) | H+ [periplasm] + Enterochelin [periplasm] -> H+ [cytoplasm] + Enterochelin [extracellular] | several | - | G_MBK1977729__46__1 [MBK1977729.1] | -
FEENTERexs: Enterobactin Fe(III) binding (spontaneous) | Iron (Fe3+) + Enterochelin -> Fe-enterobactin | extracellular | - | none (spontaneous) | -
NOtpp: NO transport (diffusion) | Nitric oxide [periplasm] <-> Nitric oxide [cytoplasm] | several | - | none (spontaneous) | -
N2Otpp: Nitrious oxide transport (diffusion) | Nitrous oxide [periplasm] <-> Nitrous oxide [cytoplasm] | several | - | none (spontaneous) | -
FECRMexs: Ferrichrome Fe(III)-loading reaction (spontaneous) | Ferrichrome minus Fe(III) + Iron (Fe3+) -> Ferrichrome | extracellular | - | none (spontaneous) | -
ARBTNexs: Aerobactin Fe-loading reaction (spontaneous) | Aerobactin minus Fe3 + Iron (Fe3+) -> Aerobactin | extracellular | - | none (spontaneous) | -
FEOXAMexs: Ferroxamine Fe3-loading reaction (spontaneous) | Iron (Fe3+) + Ferroxamine minus Fe(3) -> Generic ferrioxamine-Fe-III | extracellular | - | none (spontaneous) | -
FE3HOXexs: Fe(III) hydroxamate Fe-loading reaction (spontaneaous) | Iron (Fe3+) + Fe(III)hydoxamate, unloaded -> Fe(III)hydroxamate | extracellular | - | none (spontaneous) | -
CPGNexs: Coprogen Fe-loading reaction (spontaneaous) | Coprogen unloaded (no Fe(III)) + Iron (Fe3+) -> Coprogen | extracellular | - | none (spontaneous) | -
NH4tpp: Ammonia reversible transport (periplasm) | Ammonium [periplasm] <-> Ammonium [cytoplasm] | several | - | G_MBK1979231__46__1 [MBK1979231.1] | -
NO3t7pp: Nitrate transport in via nitrite antiport (periplasm) | Nitrate [periplasm] + Nitrite [cytoplasm] -> Nitrite [periplasm] + Nitrate [cytoplasm] | several | - | G_MBK1980271__46__1 [MBK1980271.1] or G_MBK1980270__46__1 [MBK1980270.1] | -
TUNGSabcpp: Tungstate transport via ABC system (periplasm) | ATP [cytoplasm] + Tungstate [periplasm] + H2O [cytoplasm] -> H+ [cytoplasm] + ADP [cytoplasm] + Phosphate [cytoplasm] + Tungstate [cytoplasm] | several | 3.6.3.55 | G_MBK1981630__46__1 [MBK1981630.1] and G_MBK1981629__46__1 [MBK1981629.1] and G_MBK1981628__46__1 [MBK1981628.1] | -
MOBDabcpp: Molybdate transport via ABC system (periplasm) | ATP [cytoplasm] + Molybdate [periplasm] + H2O [cytoplasm] -> H+ [cytoplasm] + ADP [cytoplasm] + Phosphate [cytoplasm] + Molybdate [cytoplasm] | several | 3.6.3.29 | G_MBK1981630__46__1 [MBK1981630.1] and G_MBK1981629__46__1 [MBK1981629.1] and G_MBK1981628__46__1 [MBK1981628.1] | -
MG2uabcpp: Magnesium (Mg+2) ABC transporter (ubtake, periplasm) | ATP [cytoplasm] + Magnesium [periplasm] + H2O [cytoplasm] -> H+ [cytoplasm] + Magnesium [cytoplasm] + ADP [cytoplasm] + Phosphate [cytoplasm] | several | 3.6.3.2 | G_MBK1978279__46__1 [MBK1978279.1] | -
MG2t3_2pp: Magnesium (Mg+2) transport in/out via proton antiport (periplasm) | 2 H+ [cytoplasm] + Magnesium [periplasm] <-> 2 H+ [periplasm] + Magnesium [cytoplasm] | several | - | - | -
SO2tpp: SO2 transport via diffusion (periplasm) | Sulfur dioxide [periplasm] <-> Sulfur dioxide [cytoplasm] | several | - | none (spontaneous) | -
SO4t2pp: Sulfate transport in via proton symport (periplasm to cytoplasm) | H+ [periplasm] + Sulfate [periplasm] -> H+ [cytoplasm] + Sulfate [cytoplasm] | several | - | - | -
CAt6pp: Calcium / sodium antiporter (1:1) | Sodium [periplasm] + Calcium [cytoplasm] <-> Calcium [periplasm] + Sodium [cytoplasm] | several | - | - | -
MG2tpp: Magnesium (+2) transport in via diffusion | Magnesium [periplasm] -> Magnesium [cytoplasm] | several | - | G_MBK1978078__46__1 [MBK1978078.1] | -
CLt3_2pp: Chloride transport out via proton antiport (2:1) (periplasm) | H+ [cytoplasm] + 2 Chloride [periplasm] -> H+ [periplasm] + 2 Chloride [cytoplasm] | several | - | G_MBK1983107__46__1 [MBK1983107.1] | -
FE3DCITexs: Dicitrate Fe(III) binding (spontaneous) | 2 Citrate + Iron (Fe3+) -> Fe(III)dicitrate | extracellular | - | none (spontaneous) | -
PIt2rpp: Phosphate reversible transport via symport (periplasm) | H+ [periplasm] + Phosphate [periplasm] -> H+ [cytoplasm] + Phosphate [cytoplasm] | several | - | G_MBK1981860__46__1 [MBK1981860.1] | -
CLtipp: Chloride ion transport in via diffusion (periplasm) | Chloride [periplasm] -> Chloride [cytoplasm] | several | - | G_MBK1983107__46__1 [MBK1983107.1] | -
PItpp: Phosphate export via facillated diffusion (periplasm) | Phosphate [cytoplasm] -> Phosphate [periplasm] | several | - | G_MBK1978795__46__1 [MBK1978795.1] | -
TSULabcpp: Thiosulfate transport via ABC system (periplasm) | ATP [cytoplasm] + H2O [cytoplasm] + Thiosulfate [periplasm] -> H+ [cytoplasm] + ADP [cytoplasm] + Phosphate [cytoplasm] + Thiosulfate [cytoplasm] | several | 3.6.3.25 | G_MBK1978739__46__1 [MBK1978739.1] | -
SULabcpp: Sulfate transport via ABC system (periplasm) | ATP [cytoplasm] + H2O [cytoplasm] + Sulfate [periplasm] -> H+ [cytoplasm] + ADP [cytoplasm] + Phosphate [cytoplasm] + Sulfate [cytoplasm] | several | 3.6.3.25 | G_MBK1978739__46__1 [MBK1978739.1] | -
AMPNTAT: Aminoalkylphosphonate N-acetyltransferase | Acetyl-CoA + Aminomethylphosphonate -> 2-N-acetamidomethylphosphonate + Coenzyme A | cytoplasm | - | G_MBK1979714__46__1 [MBK1979714.1] | -
FE3DCITR5: Ferric-dicitrate reductase via nadph | 2 Fe(III)dicitrate + Nicotinamide adenine dinucleotide phosphate - reduced -> H+ + 2 Fe2+ + Nicotinamide adenine dinucleotide phosphate + 4 Citrate | cytoplasm | - | G_MBK1982499__46__1 [MBK1982499.1] | -
FE2t3pp: Iron (Fe+2) transport out via proton antiport (periplasm) | H+ [periplasm] + Fe2+ [cytoplasm] -> Fe2+ [periplasm] + H+ [cytoplasm] | several | - | G_MBK1980381__46__1 [MBK1980381.1] | -
FEROpp: Ferroxidase | 4 Fe2+ + 4 H+ + O2 -> 2 H2O + 4 Iron (Fe3+) | periplasm | 1.16.3.1 | G_MBK1977382__46__1 [MBK1977382.1] | -
FE3abcpp: Iron (III) transport via ABC system (periplasm to cytoplasm) | ATP [cytoplasm] + H2O [cytoplasm] + Iron (Fe3+) [periplasm] -> H+ [cytoplasm] + ADP [cytoplasm] + Phosphate [cytoplasm] + Iron (Fe3+) [cytoplasm] | several | 3.6.3.30 | - | -
FE2t2pp: Iron (II) transport in via proton symport (periplasm) | Fe2+ [periplasm] + H+ [periplasm] -> H+ [cytoplasm] + Fe2+ [cytoplasm] | several | - | G_MBK1980895__46__1 [MBK1980895.1] or G_MBK1980110__46__1 [MBK1980110.1] | -
FE2tpp: Iron (+2) transport in via permease (no H+) | Fe2+ [periplasm] -> Fe2+ [cytoplasm] | several | - | G_MBK1982337__46__1 [MBK1982337.1] | -
PIuabcpp: Phosphate transport via ABC system (uptake, periplasm) | ATP [cytoplasm] + H2O [cytoplasm] + Phosphate [periplasm] -> H+ [cytoplasm] + ADP [cytoplasm] + 2 Phosphate [cytoplasm] | several | 3.6.3.27 | G_MBK1981741__46__1 [MBK1981741.1] and G_MBK1981743__46__1 [MBK1981743.1] and G_MBK1981742__46__1 [MBK1981742.1] and G_MBK1981740__46__1 [MBK1981740.1] | -
NAt3_2pp: Sodium proton antiporter (H:NA is 2) (periplasm) | 2 H+ [periplasm] + Sodium [cytoplasm] -> 2 H+ [cytoplasm] + Sodium [periplasm] | several | - | G_MBK1982865__46__1 [MBK1982865.1] | -
SELabcpp: Selenatenate transport via ABC system (periplasm) | ATP [cytoplasm] + Selenate [periplasm] + H2O [cytoplasm] -> H+ [cytoplasm] + ADP [cytoplasm] + Phosphate [cytoplasm] + Selenate [cytoplasm] | several | - | G_MBK1980150__46__1 [MBK1980150.1] or G_MBK1980149__46__1 [MBK1980149.1] | -
CYANSTpp: Cyanide sulfurtransferase (periplasmic) | Hydrogen cyanide + Thiosulfate -> Thiocyanate + H+ + Sulfite | periplasm | 2.8.1.1 | G_MBK1978799__46__1 [MBK1978799.1] | -
DHBSZ3FEabcpp: 23dhbsz3 Fe III transport via ABC system periplasm | ATP [cytoplasm] + H2O [cytoplasm] + 2-3-dihydroxybenzoylserine trimer-Fe-III [periplasm] -> H+ [cytoplasm] + ADP [cytoplasm] + Phosphate [cytoplasm] + 2-3-dihydroxybenzoylserine trimer-Fe-III [cytoplasm] | several | - | G_MBK1981986__46__1 [MBK1981986.1] and G_MBK1980187__46__1 [MBK1980187.1] and G_MBK1980186__46__1 [MBK1980186.1] and G_MBK1980185__46__1 [MBK1980185.1] | -
FE3DHBZS3R: Fe(III)-(2,3-dihydroxybenzoylserine)3 reductase via NADPH | Nicotinamide adenine dinucleotide phosphate - reduced + 2 2-3-dihydroxybenzoylserine trimer-Fe-III -> 3 H+ + 2 Fe2+ + Nicotinamide adenine dinucleotide phosphate + 2 2-3-dihydroxybenzoylserine trimer | cytoplasm | - | G_MBK1982499__46__1 [MBK1982499.1] | -
FECRMabcpp: Ferrichrome transport via ABC system (periplasm) | ATP [cytoplasm] + Ferrichrome [periplasm] + H2O [cytoplasm] -> H+ [cytoplasm] + ADP [cytoplasm] + Phosphate [cytoplasm] + Ferrichrome [cytoplasm] | several | 3.6.3.34 | G_MBK1981986__46__1 [MBK1981986.1] and G_MBK1980187__46__1 [MBK1980187.1] and G_MBK1980186__46__1 [MBK1980186.1] | -
CU1abcpp: Copper (Cu +1) ABC transporter (periplasm) | ATP [cytoplasm] + H2O [cytoplasm] + Cu+ [cytoplasm] -> H+ [cytoplasm] + ADP [cytoplasm] + Phosphate [cytoplasm] + Cu+ [periplasm] | several | 3.6.3.54 | G_MBK1979818__46__1 [MBK1979818.1] | -
HG2abcpp: Mercury (Hg+2) ABC transporter (periplasm) | Mercury charged 2 [cytoplasm] + ATP [cytoplasm] + H2O [cytoplasm] -> H+ [cytoplasm] + ADP [cytoplasm] + Phosphate [cytoplasm] + Mercury charged 2 [periplasm] | several | - | G_MBK1979818__46__1 [MBK1979818.1] | -
HG2t3pp: Mercury (Hg+2) transport out via proton antiport (periplasm) | H+ [periplasm] + Mercury charged 2 [cytoplasm] -> H+ [cytoplasm] + Mercury charged 2 [periplasm] | several | - | G_MBK1980381__46__1 [MBK1980381.1] | -
FEENTERabcpp: Fe-enterobactin transport via ABC system (periplasm) | ATP [cytoplasm] + H2O [cytoplasm] + Fe-enterobactin [periplasm] -> H+ [cytoplasm] + ADP [cytoplasm] + Phosphate [cytoplasm] + Fe-enterobactin [cytoplasm] | several | 3.6.3.34 | (G_MBK1981986__46__1 [MBK1981986.1] and G_MBK1980187__46__1 [MBK1980187.1] and G_MBK1980186__46__1 [MBK1980186.1]) or G_MBK1980185__46__1 [MBK1980185.1] | -
FEENTERR4: Fe-enterobactin reduction via nadph | Nicotinamide adenine dinucleotide phosphate - reduced + 2 Fe-enterobactin -> H+ + 2 Fe2+ + Nicotinamide adenine dinucleotide phosphate + 2 Enterochelin | cytoplasm | - | G_MBK1982499__46__1 [MBK1982499.1] | -
FDMO: FMNH2-dependent monooxygenase | O2 + Isethionic acid + Reduced FMN -> H+ + Sulfite + H2O + FMN + Glycolaldehyde | cytoplasm | 1.14.14.5 | G_MBK1977554__46__1 [MBK1977554.1] | -
FDMO3: FMNH2-dependent monooxygenase (ethanesulfonate) | O2 + Reduced FMN + Ethanesulfonate -> H+ + Sulfite + H2O + FMN + Acetaldehyde | cytoplasm | - | G_MBK1977554__46__1 [MBK1977554.1] | -
FDMO4: FMNH2-dependent monooxygenase (butanesulfonate) | O2 + Butanesulfonate + Reduced FMN -> Butanal + H+ + Sulfite + H2O + FMN | cytoplasm | 1.14.14.5 | G_MBK1977554__46__1 [MBK1977554.1] | -
FDMO6: FMNH2-dependent monooxygenase (sulfoacetate) | O2 + Sulfoacetate + Reduced FMN -> H+ + Sulfite + Glyoxylate + H2O + FMN | cytoplasm | - | G_MBK1977554__46__1 [MBK1977554.1] | -
FDMO2: FMNH2-dependent monooxygenase (methanesulfonate) | O2 + Reduced FMN + Methanesulfonate -> H+ + Formaldehyde + Sulfite + H2O + FMN | cytoplasm | 1.14.14.34, 1.14.14.5 | G_MBK1977554__46__1 [MBK1977554.1] | -
AGt3: Silver transport out via proton antiport | H+ [extracellular] + Silver [cytoplasm] -> Silver [extracellular] + H+ [cytoplasm] | several | - | G_MBK1982921__46__1 [MBK1982921.1] and G_MBK1977507__46__1 [MBK1977507.1] and G_MBK1978463__46__1 [MBK1978463.1] | -
NAt3pp: Sodium transport out via proton antiport (cytoplasm to periplasm) | H+ [periplasm] + Sodium [cytoplasm] -> H+ [cytoplasm] + Sodium [periplasm] | several | - | G_MBK1981249__46__1 [MBK1981249.1] | -
CA2t3pp: Calcium (Ca+2) transport out via proton antiport (periplasm) | H+ [periplasm] + Calcium [cytoplasm] -> Calcium [periplasm] + H+ [cytoplasm] | several | - | G_MBK1981249__46__1 [MBK1981249.1] | -
FE3DCITabcpp: Iron transport from ferric-dicitrate via ABC system (periplasm) | ATP [cytoplasm] + H2O [cytoplasm] + Fe(III)dicitrate [periplasm] -> H+ [cytoplasm] + ADP [cytoplasm] + Phosphate [cytoplasm] + Iron (Fe3+) [cytoplasm] + 2 Citrate [cytoplasm] | several | - | G_MBK1980187__46__1 [MBK1980187.1] and G_MBK1981986__46__1 [MBK1981986.1] | -
FE3HOXabcpp: Ferric-dicitrate transport via ABC system (periplasm) | ATP [cytoplasm] + H2O [cytoplasm] + Fe(III)hydroxamate [periplasm] -> H+ [cytoplasm] + ADP [cytoplasm] + Phosphate [cytoplasm] + Fe(III)hydroxamate [cytoplasm] | several | - | G_MBK1981986__46__1 [MBK1981986.1] and G_MBK1980187__46__1 [MBK1980187.1] | -
Kt2pp: Potassium transport in via proton symport (periplasm) | H+ [periplasm] + Potassium [periplasm] -> H+ [cytoplasm] + Potassium [cytoplasm] | several | - | G_MBK1982761__46__1 [MBK1982761.1] or G_MBK1982762__46__1 [MBK1982762.1] | -
Kt3pp: Potassium transport out via proton antiport (periplasm) | H+ [periplasm] + Potassium [cytoplasm] -> H+ [cytoplasm] + Potassium [periplasm] | several | - | G_MBK1981249__46__1 [MBK1981249.1] | -
Kabcpp: Potassium ABC transporter (periplasm) | ATP [cytoplasm] + H2O [cytoplasm] + Potassium [periplasm] -> H+ [cytoplasm] + ADP [cytoplasm] + Phosphate [cytoplasm] + Potassium [cytoplasm] | several | 3.6.3.10, 3.6.3.12 | G_MBK1978346__46__1 [MBK1978346.1] and G_MBK1978347__46__1 [MBK1978347.1] and (G_MBK1978348__46__1 [MBK1978348.1] or G_MBK1978348__46__1 [MBK1978348.1]) | -
NI2uabcpp: Nickel transport via ABC system (uptake, periplasm) | ATP [cytoplasm] + Nickel [periplasm] + H2O [cytoplasm] -> H+ [cytoplasm] + Nickel [cytoplasm] + ADP [cytoplasm] + Phosphate [cytoplasm] | several | 3.6.3.24 | G_MBK1978279__46__1 [MBK1978279.1] | -
NI2t3pp: Nickle (Ni+2) transport out via proton antiport (periplasm) | Nickel [cytoplasm] + H+ [periplasm] -> H+ [cytoplasm] + Nickel [periplasm] | several | - | G_MBK1980381__46__1 [MBK1980381.1] or G_MBK1978704__46__1 [MBK1978704.1] | -
NI2tpp: Nickel (+2) transport in via permease (no H+) | Nickel [periplasm] -> Nickel [cytoplasm] | several | - | G_MBK1981358__46__1 [MBK1981358.1] | -
NI2abcpp: Nickle (Ni+2) ABC transporter (periplasm) | Nickel [cytoplasm] + ATP [cytoplasm] + H2O [cytoplasm] -> H+ [cytoplasm] + ADP [cytoplasm] + Phosphate [cytoplasm] + Nickel [periplasm] | several | 3.6.3.24 | G_MBK1979818__46__1 [MBK1979818.1] | -
CU2abcpp: Copper (Cu+2) ABC transporter (periplasm) | ATP [cytoplasm] + Copper [cytoplasm] + H2O [cytoplasm] -> Copper [periplasm] + H+ [cytoplasm] + ADP [cytoplasm] + Phosphate [cytoplasm] | several | 3.6.3.4 | G_MBK1979818__46__1 [MBK1979818.1] or G_MBK1979513__46__1 [MBK1979513.1] | -
CU2tpp: Copper transport in via permease (no H+) | Copper [periplasm] -> Copper [cytoplasm] | several | - | G_MBK1982337__46__1 [MBK1982337.1] | -
CD2abcpp: Cadmium (Cd+2) ABC transporter (periplasm) | Cadmium [cytoplasm] + ATP [cytoplasm] + H2O [cytoplasm] -> H+ [cytoplasm] + Cadmium [periplasm] + ADP [cytoplasm] + Phosphate [cytoplasm] | several | 3.6.3.46, 3.6.3.3 | G_MBK1979513__46__1 [MBK1979513.1] or G_MBK1979818__46__1 [MBK1979818.1] | -
CD2tpp: Cadmium (+2) transport in via permease (no H+) | Cadmium [periplasm] -> Cadmium [cytoplasm] | several | - | G_MBK1982337__46__1 [MBK1982337.1] | -
CD2t3pp: Cadmium (Cd+2) transport out via proton antiport (periplasm) | Cadmium [cytoplasm] + H+ [periplasm] -> H+ [cytoplasm] + Cadmium [periplasm] | several | - | G_MBK1978704__46__1 [MBK1978704.1] | -
ZN2tpp: Zinc transport in via permease (no H+) | Zinc [periplasm] -> Zinc [cytoplasm] | several | - | G_MBK1982337__46__1 [MBK1982337.1] | -
ZN2abcpp: Zinc (Zn+2) ABC transporter, efflux (periplasm) | Zinc [cytoplasm] + ATP [cytoplasm] + H2O [cytoplasm] -> H+ [cytoplasm] + ADP [cytoplasm] + Phosphate [cytoplasm] + Zinc [periplasm] | several | 3.6.3.5 | G_MBK1979818__46__1 [MBK1979818.1] | -
ZNabcpp: Zinc (Zn+2) transport via ABC system (periplasm) | Zinc [periplasm] + ATP [cytoplasm] + H2O [cytoplasm] -> H+ [cytoplasm] + ADP [cytoplasm] + Phosphate [cytoplasm] + Zinc [cytoplasm] | several | 3.6.3.5 | G_MBK1982914__46__1 [MBK1982914.1] and G_MBK1982913__46__1 [MBK1982913.1] and G_MBK1982915__46__1 [MBK1982915.1] | -
ZN2t3pp: Zinc (Zn+2) transport out via proton antiport (periplasm) | H+ [periplasm] + Zinc [cytoplasm] -> H+ [cytoplasm] + Zinc [periplasm] | several | - | G_MBK1978704__46__1 [MBK1978704.1] | -
COBALT2tpp: Cobalt transport in via permease (no H+) | Co2+ [periplasm] -> Co2+ [cytoplasm] | several | - | G_MBK1981358__46__1 [MBK1981358.1] | -
COBALT2abcpp: Cobalt (Co+2) ABC transporter (periplasm) | ATP [cytoplasm] + Co2+ [cytoplasm] + H2O [cytoplasm] -> H+ [cytoplasm] + ADP [cytoplasm] + Phosphate [cytoplasm] + Co2+ [periplasm] | several | - | G_MBK1979818__46__1 [MBK1979818.1] | -
COBALT2t3pp: Cobalt (Co+2) transport out via proton antiport (periplasm) | H+ [periplasm] + Co2+ [cytoplasm] -> H+ [cytoplasm] + Co2+ [periplasm] | several | - | G_MBK1978704__46__1 [MBK1978704.1] | -
MN2tpp: Manganese transport in via permease (no H+) | Manganese [periplasm] -> Manganese [cytoplasm] | several | - | G_MBK1982337__46__1 [MBK1982337.1] | -
MN2t3pp: Manganese (Mn+2) transport out via proton antiport (periplasm) | Manganese [cytoplasm] + H+ [periplasm] -> H+ [cytoplasm] + Manganese [periplasm] | several | - | G_MBK1978704__46__1 [MBK1978704.1] | -